A KEGG organism pathway
Organism: Pasteurella multocida subsp. multocida HN06 (Prokaryotes > Bacteria > other Gammaproteobacteria > Pasteurella) (part 2 of 6)
Projected from a reference pathway through KEGG orthologs, so not all of it need apply to this organism.

Reaction sequence 8:
10. Lauroyl-KDO2-lipid IV(A) <=> KDO2-lipid A. Tetradecanoyl-[acp] + Lauroyl-KDO2-lipid IV(A) <=> KDO2-lipid A + Acyl-carrier protein (R05075, EC 2.3.1.243). Catalysed by lauroyl-Kdo2-lipid IVA myristoyltransferase: msbB (PMCN06_0381).

Reaction sequence 9:
1. L-Aspartate <=> 4-Phospho-L-aspartate. ATP + L-Aspartate <=> ADP + 4-Phospho-L-aspartate (R00480, EC 2.7.2.4). Catalysed by aspartate kinase: lysC (PMCN06_0296); bifunctional aspartokinase / homoserine dehydrogenase 1: thrA (PMCN06_1190).
2. 4-Phospho-L-aspartate <=> L-Aspartate 4-semialdehyde. L-Aspartate 4-semialdehyde + Orthophosphate + NADP+ <=> 4-Phospho-L-aspartate + NADPH + H+ (R02291, EC 1.2.1.11). Catalysed by aspartate-semialdehyde dehydrogenase: asd (PMCN06_1903).
3. L-Aspartate 4-semialdehyde <=> (2S,4S)-4-Hydroxy-2,3,4,5-tetrahydrodipicolinate. L-Aspartate 4-semialdehyde + Pyruvate <=> (2S,4S)-4-Hydroxy-2,3,4,5-tetrahydrodipicolinate + H2O (R10147, EC 4.3.3.7). Catalysed by 4-hydroxy-tetrahydrodipicolinate synthase: dapA (PMCN06_0177).
4. (2S,4S)-4-Hydroxy-2,3,4,5-tetrahydrodipicolinate <=> 2,3,4,5-Tetrahydrodipicolinate. 2,3,4,5-Tetrahydrodipicolinate + NAD+ + H2O <=> (2S,4S)-4-Hydroxy-2,3,4,5-tetrahydrodipicolinate + NADH + H+ (R04198, EC 1.17.1.8). Catalysed by 4-hydroxy-tetrahydrodipicolinate reductase: dapB (PMCN06_0788). Alternatively: 2,3,4,5-Tetrahydrodipicolinate + NADP+ + H2O <=> (2S,4S)-4-Hydroxy-2,3,4,5-tetrahydrodipicolinate + NADPH + H+ (R04199, EC 1.17.1.8). Catalysed by 4-hydroxy-tetrahydrodipicolinate reductase: dapB.
5. 2,3,4,5-Tetrahydrodipicolinate <=> N-Succinyl-2-L-amino-6-oxoheptanedioate. Succinyl-CoA + 2,3,4,5-Tetrahydrodipicolinate + H2O <=> CoA + N-Succinyl-2-L-amino-6-oxoheptanedioate (R04365, EC 2.3.1.117). Catalysed by 2,3,4,5-tetrahydropyridine-2,6-dicarboxylate N-succinyltransferase: dapD (PMCN06_0716).
6. N-Succinyl-2-L-amino-6-oxoheptanedioate <=> N-Succinyl-LL-2,6-diaminoheptanedioate. N-Succinyl-LL-2,6-diaminoheptanedioate + 2-Oxoglutarate <=> N-Succinyl-2-L-amino-6-oxoheptanedioate + L-Glutamate (R04475, EC 2.6.1.17). Catalysed by acetylornithine/N-succinyldiaminopimelate aminotransferase: argD (PMCN06_0363).
7. N-Succinyl-LL-2,6-diaminoheptanedioate <=> LL-2,6-Diaminoheptanedioate. N-Succinyl-LL-2,6-diaminoheptanedioate + H2O <=> Succinate + LL-2,6-Diaminoheptanedioate (R02734, EC 3.5.1.18). Catalysed by succinyl-diaminopimelate desuccinylase: dapE (PMCN06_0208).
8. LL-2,6-Diaminoheptanedioate <=> meso-2,6-Diaminoheptanedioate (R02735, EC 5.1.1.7). Catalysed by diaminopimelate epimerase: dapF (PMCN06_2154).
9. meso-2,6-Diaminoheptanedioate <=> L-Lysine. meso-2,6-Diaminoheptanedioate <=> L-Lysine + CO2 (R00451, EC 4.1.1.20). Catalysed by diaminopimelate decarboxylase: lysA (PMCN06_1682).

Reaction sequence 10:
1. L-Glutamate <=> L-Glutamyl-tRNA(Glu). tRNA(Glu) + L-Glutamate + ATP <=> L-Glutamyl-tRNA(Glu) + Diphosphate + AMP (R05578, EC 6.1.1.17). Catalysed by glutamyl-tRNA synthetase: gltX (PMCN06_0042).
2. L-Glutamyl-tRNA(Glu) <=> (S)-4-Amino-5-oxopentanoate. L-Glutamyl-tRNA(Glu) + NADPH + H+ <=> (S)-4-Amino-5-oxopentanoate + tRNA(Glu) + NADP+ (R04109, EC 1.2.1.70). Catalysed by glutamyl-tRNA reductase: hemA (PMCN06_0746).
3. (S)-4-Amino-5-oxopentanoate <=> 5-Aminolevulinate. 5-Aminolevulinate <=> (S)-4-Amino-5-oxopentanoate (R02272, EC 5.4.3.8). Catalysed by glutamate-1-semialdehyde 2,1-aminomutase: hemL (PMCN06_0482).
4. 5-Aminolevulinate <=> Porphobilinogen. 2 5-Aminolevulinate <=> Porphobilinogen + 2 H2O (R00036, EC 4.2.1.24). Catalysed by porphobilinogen synthase: hemB (PMCN06_2166).
5. Porphobilinogen <=> Hydroxymethylbilane. 4 Porphobilinogen + H2O <=> Hydroxymethylbilane + 4 Ammonia (R00084, EC 2.5.1.61). Catalysed by hydroxymethylbilane synthase: hemC (PMCN06_1559).
6. Hydroxymethylbilane <=> Uroporphyrinogen III. Hydroxymethylbilane <=> Uroporphyrinogen III + H2O (R03165, EC 4.2.1.75). Catalysed by uroporphyrinogen-III synthase: hemD (PMCN06_1558).
7. Uroporphyrinogen III <=> Coproporphyrinogen III. Uroporphyrinogen III <=> Coproporphyrinogen III + 4 CO2 (R03197, EC 4.1.1.37). Catalysed by uroporphyrinogen decarboxylase: uroD (PMCN06_2037).
8. Coproporphyrinogen III <=> Protoporphyrinogen IX. Coproporphyrinogen III + 2 S-Adenosyl-L-methionine <=> Protoporphyrinogen IX + 2 CO2 + 2 L-Methionine + 2 5'-Deoxyadenosine (R06895, EC 1.3.98.3). Catalysed by oxygen-independent coproporphyrinogen III oxidase: hemN (PMCN06_1537).
9. Protoporphyrinogen IX <=> Protoporphyrin. Protoporphyrinogen IX + 3 Quinone <=> Protoporphyrin + 3 Hydroquinone (R09489, EC 1.3.5.3). Catalysed by menaquinone-dependent protoporphyrinogen oxidase: hemG (PMCN06_1764).
10. Protoporphyrin <=> Heme. Protoporphyrin + Fe2+ <=> Heme + 2 H+ (R00310, EC 4.98.1.1). Catalysed by protoporphyrin/coproporphyrin ferrochelatase: hemH (PMCN06_0859).

Reaction sequence 11:
1. Malonyl-[acyl-carrier protein] <=> Malonyl-[acp] methyl ester. S-Adenosyl-L-methionine + Malonyl-[acyl-carrier protein] <=> S-Adenosyl-L-homocysteine + Malonyl-[acp] methyl ester (R09543, EC 2.1.1.197). Catalysed by malonyl-CoA O-methyltransferase: bioC (PMCN06_1468).
2. Malonyl-[acp] methyl ester <=> 3-Ketoglutaryl-[acp] methyl ester. Malonyl-[acp] methyl ester + Malonyl-[acyl-carrier protein] <=> 3-Ketoglutaryl-[acp] methyl ester + CO2 + Acyl-carrier protein (R10115, EC 2.3.1.41). Catalysed by 3-oxoacyl-[acyl-carrier-protein] synthase I: fabB.
3. 3-Ketoglutaryl-[acp] methyl ester <=> 3-Hydroxyglutaryl-[acp] methyl ester. 3-Ketoglutaryl-[acp] methyl ester + NADPH + H+ <=> 3-Hydroxyglutaryl-[acp] methyl ester + NADP+ (R10116, EC 1.1.1.100). Catalysed by 3-oxoacyl-[acyl-carrier protein] reductase: fabG.
4. 3-Hydroxyglutaryl-[acp] methyl ester <=> Enoylglutaryl-[acp] methyl ester. 3-Hydroxyglutaryl-[acp] methyl ester <=> Enoylglutaryl-[acp] methyl ester + H2O (R10117, EC 4.2.1.59). Catalysed by 3-hydroxyacyl-[acyl-carrier-protein] dehydratase: fabZ.
5. Enoylglutaryl-[acp] methyl ester <=> Glutaryl-[acp] methyl ester. Enoylglutaryl-[acp] methyl ester + NADPH + H+ <=> Glutaryl-[acp] methyl ester + NADP+ (R10118, EC 1.3.1.10). Catalysed by enoyl-[acyl-carrier protein] reductase I: fabI.
6. Glutaryl-[acp] methyl ester <=> 3-Ketopimeloyl-[acp] methyl ester. Glutaryl-[acp] methyl ester + Malonyl-[acyl-carrier protein] <=> 3-Ketopimeloyl-[acp] methyl ester + CO2 + Acyl-carrier protein (R10119, EC 2.3.1.41). Catalysed by 3-oxoacyl-[acyl-carrier-protein] synthase I: fabB.
7. 3-Ketopimeloyl-[acp] methyl ester <=> 3-Hydroxypimeloyl-[acp] methyl ester. 3-Ketopimeloyl-[acp] methyl ester + NADPH + H+ <=> 3-Hydroxypimeloyl-[acp] methyl ester + NADP+ (R10120, EC 1.1.1.100). Catalysed by 3-oxoacyl-[acyl-carrier protein] reductase: fabG.
8. 3-Hydroxypimeloyl-[acp] methyl ester <=> Enoylpimeloyl-[acp] methyl ester. 3-Hydroxypimeloyl-[acp] methyl ester <=> Enoylpimeloyl-[acp] methyl ester + H2O (R10121, EC 4.2.1.59). Catalysed by 3-hydroxyacyl-[acyl-carrier-protein] dehydratase: fabZ.
9. Enoylpimeloyl-[acp] methyl ester <=> Pimeloyl-[acyl-carrier protein] methyl ester. Enoylpimeloyl-[acp] methyl ester + NADPH + H+ <=> Pimeloyl-[acyl-carrier protein] methyl ester + NADP+ (R10122, EC 1.3.1.10). Catalysed by enoyl-[acyl-carrier protein] reductase I: fabI.
10. Pimeloyl-[acyl-carrier protein] methyl ester <=> Pimeloyl-[acyl-carrier protein]. Pimeloyl-[acyl-carrier protein] methyl ester + H2O <=> Pimeloyl-[acyl-carrier protein] + Methanol (R09725, EC 3.1.1.85). Catalysed by pimeloyl-[acyl-carrier protein] methyl ester esterase: PMCN06_1469.

Reaction sequence 12:
1. GTP <=> 2,5-Diamino-6-(5-phospho-D-ribosylamino)pyrimidin-4(3H)-one. GTP + 4 H2O <=> Formate + 2,5-Diamino-6-(5-phospho-D-ribosylamino)pyrimidin-4(3H)-one + 2 Orthophosphate (R00425, EC 3.5.4.25). Catalysed by GTP cyclohydrolase II: ribA (PMCN06_0739).
2. 2,5-Diamino-6-(5-phospho-D-ribosylamino)pyrimidin-4(3H)-one <=> 5-Amino-6-(5'-phosphoribosylamino)uracil. 2,5-Diamino-6-(5-phospho-D-ribosylamino)pyrimidin-4(3H)-one + H2O <=> 5-Amino-6-(5'-phosphoribosylamino)uracil + Ammonia (R03459, EC 3.5.4.26). Catalysed by diaminohydroxyphosphoribosylaminopyrimidine deaminase / 5-amino-6-(5-phosphoribosylamino)uracil reductase: ribD (PMCN06_0813).
3. 5-Amino-6-(5'-phosphoribosylamino)uracil <=> 5-Amino-6-(5'-phospho-D-ribitylamino)uracil. 5-Amino-6-(5'-phospho-D-ribitylamino)uracil + NADP+ <=> 5-Amino-6-(5'-phosphoribosylamino)uracil + NADPH + H+ (R03458, EC 1.1.1.193). Catalysed by diaminohydroxyphosphoribosylaminopyrimidine deaminase / 5-amino-6-(5-phosphoribosylamino)uracil reductase: ribD.
4. 5-Amino-6-(5'-phospho-D-ribitylamino)uracil <=> 5-Amino-6-(1-D-ribitylamino)uracil. 5-Amino-6-(5'-phospho-D-ribitylamino)uracil + H2O <=> 5-Amino-6-(1-D-ribitylamino)uracil + Orthophosphate (R07280, EC 3.1.3.104). Catalysed by FMN hydrolase / 5-amino-6-(5-phospho-D-ribitylamino)uracil phosphatase: yigB (PMCN06_2158).
5. New starting compound: D-Ribulose 5-phosphate <=> L-3,4-Dihydroxybutan-2-one 4-phosphate. D-Ribulose 5-phosphate <=> L-3,4-Dihydroxybutan-2-one 4-phosphate + Formate (R07281, EC 4.1.99.12). Catalysed by 3,4-dihydroxy 2-butanone 4-phosphate synthase: ribB (PMCN06_1642).
6. 5-Amino-6-(1-D-ribitylamino)uracil + L-3,4-Dihydroxybutan-2-one 4-phosphate <=> 6,7-Dimethyl-8-(D-ribityl)lumazine. 5-Amino-6-(1-D-ribitylamino)uracil + L-3,4-Dihydroxybutan-2-one 4-phosphate <=> 6,7-Dimethyl-8-(D-ribityl)lumazine + 2 H2O + Orthophosphate (R04457, EC 2.5.1.78). Catalysed by 6,7-dimethyl-8-ribityllumazine synthase: ribH (PMCN06_0793).
7. 6,7-Dimethyl-8-(D-ribityl)lumazine <=> Riboflavin. 2 6,7-Dimethyl-8-(D-ribityl)lumazine <=> Riboflavin + 5-Amino-6-(1-D-ribitylamino)uracil (R00066, EC 2.5.1.9). Catalysed by riboflavin synthase: ribE (PMCN06_0680).
8. Riboflavin <=> FMN. ATP + Riboflavin <=> ADP + FMN (R00549, EC 2.7.1.26). Catalysed by riboflavin kinase / FMN adenylyltransferase: ribF (PMCN06_2197).
9. FMN <=> FAD. ATP + FMN <=> Diphosphate + FAD (R00161, EC 2.7.7.2). Catalysed by riboflavin kinase / FMN adenylyltransferase: ribF.

Reaction sequence 13:
1. Chorismate <=> Isochorismate (R01717, EC 5.4.4.2). Catalysed by menaquinone-specific isochorismate synthase: menF (PMCN06_1255).
2. Isochorismate <=> 2-Succinyl-5-enolpyruvyl-6-hydroxy-3-cyclohexene-1-carboxylate. Isochorismate + 2-Oxoglutarate <=> 2-Succinyl-5-enolpyruvyl-6-hydroxy-3-cyclohexene-1-carboxylate + CO2 (R08165, EC 2.2.1.9). Catalysed by 2-succinyl-5-enolpyruvyl-6-hydroxy-3-cyclohexene-1-carboxylate synthase: menD (PMCN06_1254).
3. 2-Succinyl-5-enolpyruvyl-6-hydroxy-3-cyclohexene-1-carboxylate <=> (1R,6R)-6-Hydroxy-2-succinylcyclohexa-2,4-diene-1-carboxylate. 2-Succinyl-5-enolpyruvyl-6-hydroxy-3-cyclohexene-1-carboxylate <=> (1R,6R)-6-Hydroxy-2-succinylcyclohexa-2,4-diene-1-carboxylate + Pyruvate (R08166, EC 4.2.99.20). Catalysed by 2-succinyl-6-hydroxy-2,4-cyclohexadiene-1-carboxylate synthase: menH (PMCN06_1253).
4. (1R,6R)-6-Hydroxy-2-succinylcyclohexa-2,4-diene-1-carboxylate <=> 2-Succinylbenzoate. 2-Succinylbenzoate + H2O <=> (1R,6R)-6-Hydroxy-2-succinylcyclohexa-2,4-diene-1-carboxylate (R04031, EC 4.2.1.113). Catalysed by o-succinylbenzoate synthase: menC (PMCN06_0134).
5. 2-Succinylbenzoate <=> 2-Succinylbenzoyl-CoA. ATP + 2-Succinylbenzoate + CoA <=> AMP + Diphosphate + 2-Succinylbenzoyl-CoA (R04030, EC 6.2.1.26). Catalysed by o-succinylbenzoate---CoA ligase: menE (PMCN06_0376).
6. 2-Succinylbenzoyl-CoA <=> 1,4-Dihydroxy-2-naphthoyl-CoA. 2-Succinylbenzoyl-CoA <=> 1,4-Dihydroxy-2-naphthoyl-CoA + H2O (R07263, EC 4.1.3.36). Catalysed by naphthoate synthase: menB (PMCN06_0132).
7. 1,4-Dihydroxy-2-naphthoyl-CoA <=> 1,4-Dihydroxy-2-naphthoate. 1,4-Dihydroxy-2-naphthoyl-CoA + H2O <=> 1,4-Dihydroxy-2-naphthoate + CoA (R07262, EC 3.1.2.28). Catalysed by 1,4-dihydroxy-2-naphthoyl-CoA hydrolase: ybdB (PMCN06_0858).
8. 1,4-Dihydroxy-2-naphthoate + all-trans-Polyprenyl diphosphate <=> Demethylmenaquinol. all-trans-Polyprenyl diphosphate + 1,4-Dihydroxy-2-naphthoate <=> Demethylmenaquinol + Diphosphate + CO2 (R10757, EC 2.5.1.74). Catalysed by 1,4-dihydroxy-2-naphthoate polyprenyltransferase: menA (PMCN06_2294).
9. Demethylmenaquinol <=> Menaquinol. Demethylmenaquinol + S-Adenosyl-L-methionine <=> Menaquinol + S-Adenosyl-L-homocysteine (R09736, EC 2.1.1.163). Catalysed by demethylmenaquinone methyltransferase / 2-methoxy-6-polyprenyl-1,4-benzoquinol methylase: ubiE (PMCN06_2172).

Reaction sequence 14:
1. Chorismate <=> 4-Hydroxybenzoate. 4-Hydroxybenzoate + Pyruvate <=> Chorismate (R01302, EC 4.1.3.40). Catalysed by chorismate lyase: PMCN06_0316.
2. 4-Hydroxybenzoate + all-trans-Polyprenyl diphosphate <=> 4-Hydroxy-3-polyprenylbenzoate. all-trans-Polyprenyl diphosphate + 4-Hydroxybenzoate <=> 4-Hydroxy-3-polyprenylbenzoate + Diphosphate (R05000, EC 2.5.1.39). Catalysed by 4-hydroxybenzoate polyprenyltransferase: ubiA (PMCN06_1601).
3. 4-Hydroxy-3-polyprenylbenzoate <=> 2-Polyprenylphenol. 2-Polyprenylphenol + CO2 <=> 4-Hydroxy-3-polyprenylbenzoate (R04985, EC 4.1.1.98). Catalysed by 4-hydroxy-3-polyprenylbenzoate decarboxylase: ubiD (PMCN06_1079); flavin prenyltransferase: ubiX (PMCN06_0758).
4. 2-Polyprenylphenol <=> 2-Polyprenyl-6-hydroxyphenol. 2-Polyprenylphenol + NADPH + H+ + Oxygen <=> 2-Polyprenyl-6-hydroxyphenol + NADP+ + H2O (R08768, EC 1.14.13.240). Catalysed by 2-polyprenylphenol 6-hydroxylase: visC (PMCN06_2120).
5. 2-Polyprenyl-6-hydroxyphenol <=> 2-Polyprenyl-6-methoxyphenol. 2-Polyprenyl-6-hydroxyphenol + S-Adenosyl-L-methionine <=> 2-Polyprenyl-6-methoxyphenol + S-Adenosyl-L-homocysteine (R08769, EC 2.1.1.222). Catalysed by 2-polyprenyl-6-hydroxyphenyl methylase / 3-demethylubiquinone-9 3-methyltransferase: ubiG (PMCN06_0914).
6. 2-Polyprenyl-6-methoxyphenol <=> 2-Methoxy-6-all-trans-polyprenyl-1,4-benzoquinol. 2-Polyprenyl-6-methoxyphenol + Oxygen <=> 2-Methoxy-6-all-trans-polyprenyl-1,4-benzoquinol + H2O (R12658, EC 1.14.13.-). Catalysed by 2-octaprenyl-6-methoxyphenol hydroxylase: ubiH (PMCN06_2121).
7. 2-Methoxy-6-all-trans-polyprenyl-1,4-benzoquinol <=> 5-Methoxy-2-methyl-3-(all-trans-polyprenyl)benzene-1,4-diol. S-Adenosyl-L-methionine + 2-Methoxy-6-all-trans-polyprenyl-1,4-benzoquinol <=> S-Adenosyl-L-homocysteine + 5-Methoxy-2-methyl-3-(all-trans-polyprenyl)benzene-1,4-diol (R09737, EC 2.1.1.201). Catalysed by demethylmenaquinone methyltransferase / 2-methoxy-6-polyprenyl-1,4-benzoquinol methylase: ubiE.
8. 5-Methoxy-2-methyl-3-(all-trans-polyprenyl)benzene-1,4-diol <=> 3-Demethylubiquinol. 5-Methoxy-2-methyl-3-(all-trans-polyprenyl)benzene-1,4-diol + Reduced acceptor + Oxygen <=> 3-Demethylubiquinol + Acceptor + H2O (R12067, EC 1.14.99.60). Catalysed by 3-demethoxyubiquinol 3-hydroxylase: ubiF (PMCN06_0228).
9. 3-Demethylubiquinol <=> Ubiquinol. S-Adenosyl-L-methionine + 3-Demethylubiquinol <=> S-Adenosyl-L-homocysteine + Ubiquinol (R12657, EC 2.1.1.64). Catalysed by 2-polyprenyl-6-hydroxyphenyl methylase / 3-demethylubiquinone-9 3-methyltransferase: ubiG.

Reaction sequence 15 (genes listed for only part of it):
1. L-Aspartate <=> 4-Phospho-L-aspartate. Reaction R00480 (lysC, thrA), as in step 1 of reaction sequence 9.
2. 4-Phospho-L-aspartate <=> L-Aspartate 4-semialdehyde. Reaction R02291 (asd), as in step 2 of reaction sequence 9.
3. L-Aspartate 4-semialdehyde <=> L-Homoserine. L-Homoserine + NAD+ <=> L-Aspartate 4-semialdehyde + NADH + H+ (R01773, EC 1.1.1.3). Catalysed by bifunctional aspartokinase / homoserine dehydrogenase 1: thrA. Alternatively: L-Homoserine + NADP+ <=> L-Aspartate 4-semialdehyde + NADPH + H+ (R01775, EC 1.1.1.3). Catalysed by bifunctional aspartokinase / homoserine dehydrogenase 1: thrA.
4. L-Homoserine <=> O-Succinyl-L-homoserine. Succinyl-CoA + L-Homoserine <=> CoA + O-Succinyl-L-homoserine (R01777, EC 2.3.1.46). Catalysed by homoserine O-acetyltransferase/O-succinyltransferase: met2 (PMCN06_0943).
5. O-Succinyl-L-homoserine <=> L-Cystathionine. O-Succinyl-L-homoserine + L-Cysteine <=> L-Cystathionine + Succinate (R03260, EC 2.5.1.48). Catalysed by cystathionine gamma-synthase: metB (PMCN06_0235).
6. From the product of step 3: L-Homoserine <=> O-Phospho-L-homoserine. ATP + L-Homoserine <=> ADP + O-Phospho-L-homoserine (R01771, EC 2.7.1.39). Catalysed by homoserine kinase: thrB (PMCN06_1189).
7. O-Phospho-L-homoserine <=> L-Cystathionine. Reaction R13363. No gene is listed for this step.
8. L-Cystathionine <=> L-Homocysteine. L-Cystathionine + H2O <=> L-Homocysteine + Ammonia + Pyruvate (R01286, EC 4.4.1.13). Catalysed by cysteine-S-conjugate beta-lyase: metC (PMCN06_0864); cysteine-S-conjugate beta-lyase: patB (PMCN06_1623).
9. L-Homocysteine <=> L-Methionine. 5-Methyltetrahydropteroyltri-L-glutamate + L-Homocysteine <=> Tetrahydropteroyltri-L-glutamate + L-Methionine (R04405, EC 2.1.1.14). Catalysed by 5-methyltetrahydropteroyltriglutamate--homocysteine methyltransferase: metE (PMCN06_0440).

Reaction sequence 16:
1. ADP <=> dADP. dADP + Thioredoxin disulfide + H2O <=> Thioredoxin + ADP (R02017, EC 1.17.4.1). Catalysed by ribonucleoside-diphosphate reductase alpha chain: nrdA (PMCN06_0778); ribonucleoside-diphosphate reductase beta chain: nrdB (PMCN06_0781).
2. dADP <=> dATP. ATP + dADP <=> ADP + dATP (R01137, EC 2.7.4.6). Catalysed by nucleoside-diphosphate kinase: ndk (PMCN06_0201).
3. New starting compound: GDP <=> dGDP. dGDP + Thioredoxin disulfide + H2O <=> GDP + Thioredoxin (R02019, EC 1.17.4.1). Catalysed by ribonucleoside-diphosphate reductase alpha chain: nrdA; ribonucleoside-diphosphate reductase beta chain: nrdB.
4. dGDP <=> dGTP. ATP + dGDP <=> ADP + dGTP (R01857, EC 2.7.4.6). Catalysed by nucleoside-diphosphate kinase: ndk.
5. New starting compound: CDP <=> dCDP. dCDP + Thioredoxin disulfide + H2O <=> Thioredoxin + CDP (R02024, EC 1.17.4.1). Catalysed by ribonucleoside-diphosphate reductase alpha chain: nrdA; ribonucleoside-diphosphate reductase beta chain: nrdB.
6. dCDP <=> dCTP. ATP + dCDP <=> ADP + dCTP (R02326, EC 2.7.4.6). Catalysed by nucleoside-diphosphate kinase: ndk.
7. New starting compound: UDP <=> dUDP. dUDP + Thioredoxin disulfide + H2O <=> Thioredoxin + UDP (R02018, EC 1.17.4.1). Catalysed by ribonucleoside-diphosphate reductase alpha chain: nrdA; ribonucleoside-diphosphate reductase beta chain: nrdB.
8. dUDP <=> dUTP. ATP + dUDP <=> ADP + dUTP (R02331, EC 2.7.4.6). Catalysed by nucleoside-diphosphate kinase: ndk.

Reaction sequence 17:
1. Oxaloacetate <=> Phosphoenolpyruvate. ATP + Oxaloacetate <=> ADP + Phosphoenolpyruvate + CO2 (R00341, EC 4.1.1.49). Catalysed by phosphoenolpyruvate carboxykinase (ATP): pckA (PMCN06_1804).
2. Phosphoenolpyruvate <=> 2-Phospho-D-glycerate. 2-Phospho-D-glycerate <=> Phosphoenolpyruvate + H2O (R00658, EC 4.2.1.11). Catalysed by enolase 1/2/3: eno (PMCN06_1501).
3. 2-Phospho-D-glycerate <=> 3-Phospho-D-glycerate (R01518, EC 5.4.2.11). Catalysed by 2,3-bisphosphoglycerate-dependent phosphoglycerate mutase: gpmA (PMCN06_1772).
4. 3-Phospho-D-glycerate <=> 3-Phospho-D-glyceroyl phosphate. ATP + 3-Phospho-D-glycerate <=> ADP + 3-Phospho-D-glyceroyl phosphate (R01512, EC 2.7.2.3). Catalysed by phosphoglycerate kinase: pgk (PMCN06_1511).
5. 3-Phospho-D-glyceroyl phosphate <=> D-Glyceraldehyde 3-phosphate. D-Glyceraldehyde 3-phosphate + Orthophosphate + NAD+ <=> 3-Phospho-D-glyceroyl phosphate + NADH + H+ (R01061, EC 1.2.1.12). Catalysed by glyceraldehyde 3-phosphate dehydrogenase (phosphorylating): gapA (PMCN06_0310).
6. D-Glyceraldehyde 3-phosphate <=> Glycerone phosphate (R01015, EC 5.3.1.1). Catalysed by triosephosphate isomerase (TIM): tpiA (PMCN06_1978), tpiA (PMCN06_2219).
7. Glycerone phosphate + D-Glyceraldehyde 3-phosphate <=> D-Fructose 1,6-bisphosphate. D-Fructose 1,6-bisphosphate <=> Glycerone phosphate + D-Glyceraldehyde 3-phosphate (R01068, EC 4.1.2.13). Catalysed by fructose-bisphosphate aldolase, class II: fbaA (PMCN06_1510), fbaA (PMCN06_1630).
8. D-Fructose 1,6-bisphosphate <=> D-Fructose 6-phosphate. D-Fructose 1,6-bisphosphate + H2O <=> D-Fructose 6-phosphate + Orthophosphate (R00762, EC 3.1.3.11). Catalysed by fructose-1,6-bisphosphatase II: glpX (PMCN06_1747); fructose-1,6-bisphosphatase I: fbp (PMCN06_0303).

Reaction sequence 18:
1. GTP <=> Formamidopyrimidine nucleoside triphosphate. Reaction R00428 (folE), as in step 1 of reaction sequence 2.
2. Formamidopyrimidine nucleoside triphosphate <=> 2,5-Diaminopyrimidine nucleoside triphosphate. Reaction R05046 (folE), as in step 2 of reaction sequence 2.
3. 2,5-Diaminopyrimidine nucleoside triphosphate <=> 2,5-Diamino-6-(5'-triphosphoryl-3',4'-trihydroxy-2'-oxopentyl)-amino-4-oxopyrimidine. Reaction R05048 (folE), as in step 3 of reaction sequence 2.
4. 2,5-Diamino-6-(5'-triphosphoryl-3',4'-trihydroxy-2'-oxopentyl)-amino-4-oxopyrimidine <=> 7,8-Dihydroneopterin 3'-triphosphate. Reaction R04639 (folE), as in step 4 of reaction sequence 2.
5. 7,8-Dihydroneopterin 3'-triphosphate <=> 6-Carboxy-5,6,7,8-tetrahydropterin. 7,8-Dihydroneopterin 3'-triphosphate + H2O <=> 6-Carboxy-5,6,7,8-tetrahydropterin + Acetaldehyde + Triphosphate (R09959, EC 4.1.2.50). Catalysed by 6-pyruvoyltetrahydropterin/6-carboxytetrahydropterin synthase: queD (PMCN06_1115).
6. 6-Carboxy-5,6,7,8-tetrahydropterin <=> 7-Carboxy-7-carbaguanine. 6-Carboxy-5,6,7,8-tetrahydropterin <=> 7-Carboxy-7-carbaguanine + Ammonia (R10002, EC 4.3.99.3). Catalysed by 7-carboxy-7-deazaguanine synthase: PMCN06_1116.
7. 7-Carboxy-7-carbaguanine <=> 7-Cyano-7-carbaguanine. 2 ATP + Ammonia + 7-Carboxy-7-carbaguanine <=> 2 AMP + 2 Diphosphate + 7-Cyano-7-carbaguanine (R09978, EC 6.3.4.20). Catalysed by 7-cyano-7-deazaguanine synthase: exsB (PMCN06_1114).
8. 7-Cyano-7-carbaguanine <=> 7-Aminomethyl-7-carbaguanine. 7-Aminomethyl-7-carbaguanine + 2 NADP+ <=> 7-Cyano-7-carbaguanine + 2 NADPH + 2 H+ (R07605, EC 1.7.1.13). Catalysed by 7-cyano-7-deazaguanine reductase: queF (PMCN06_0497).

Reaction sequence 19:
1. Phosphoenolpyruvate + D-Erythrose 4-phosphate <=> 2-Dehydro-3-deoxy-D-arabino-heptonate 7-phosphate. Phosphoenolpyruvate + D-Erythrose 4-phosphate + H2O <=> 2-Dehydro-3-deoxy-D-arabino-heptonate 7-phosphate + Orthophosphate (R01826, EC 2.5.1.54). Catalysed by 3-deoxy-7-phosphoheptulonate synthase: aroF (PMCN06_0593), aroF (PMCN06_0725).
2. 2-Dehydro-3-deoxy-D-arabino-heptonate 7-phosphate <=> 3-Dehydroquinate. 2-Dehydro-3-deoxy-D-arabino-heptonate 7-phosphate <=> 3-Dehydroquinate + Orthophosphate (R03083, EC 4.2.3.4). Catalysed by 3-dehydroquinate synthase: aroB (PMCN06_2240).
3. 3-Dehydroquinate <=> 3-Dehydroshikimate. 3-Dehydroquinate <=> 3-Dehydroshikimate + H2O (R03084, EC 4.2.1.10). Catalysed by 3-dehydroquinate dehydratase II: aroD (PMCN06_0135).
4. 3-Dehydroshikimate <=> Shikimate. Shikimate + NADP+ <=> 3-Dehydroshikimate + NADPH + H+ (R02413, EC 1.1.1.25). Catalysed by shikimate dehydrogenase: aroE (PMCN06_1688), aroE (PMCN06_1936).
5. Shikimate <=> Shikimate 3-phosphate. ATP + Shikimate <=> ADP + Shikimate 3-phosphate (R02412, EC 2.7.1.71). Catalysed by shikimate kinase: aroK (PMCN06_2239).
6. Shikimate 3-phosphate <=> 5-O-(1-Carboxyvinyl)-3-phosphoshikimate. Phosphoenolpyruvate + Shikimate 3-phosphate <=> Orthophosphate + 5-O-(1-Carboxyvinyl)-3-phosphoshikimate (R03460, EC 2.5.1.19). Catalysed by 3-phosphoshikimate 1-carboxyvinyltransferase: aroA (PMCN06_0913).
7. 5-O-(1-Carboxyvinyl)-3-phosphoshikimate <=> Chorismate. 5-O-(1-Carboxyvinyl)-3-phosphoshikimate <=> Chorismate + Orthophosphate (R01714, EC 4.2.3.5). Catalysed by chorismate synthase: aroC (PMCN06_0378).

Reaction sequence 20:
1. D-Fructose 6-phosphate <=> D-Glucosamine 6-phosphate. L-Glutamine + D-Fructose 6-phosphate <=> L-Glutamate + D-Glucosamine 6-phosphate (R00768, EC 2.6.1.16). Catalysed by glutamine---fructose-6-phosphate transaminase (isomerizing): glmS (PMCN06_2040).
2. D-Glucosamine 6-phosphate <=> alpha-D-Glucosamine 1-phosphate. alpha-D-Glucosamine 1-phosphate <=> D-Glucosamine 6-phosphate (R02060, EC 5.4.2.10). Catalysed by phosphoglucosamine mutase: mrsA (PMCN06_0460).
3. alpha-D-Glucosamine 1-phosphate <=> N-Acetyl-alpha-D-glucosamine 1-phosphate. Acetyl-CoA + alpha-D-Glucosamine 1-phosphate <=> CoA + N-Acetyl-alpha-D-glucosamine 1-phosphate (R05332, EC 2.3.1.157). Catalysed by bifunctional UDP-N-acetylglucosamine pyrophosphorylase / glucosamine-1-phosphate N-acetyltransferase: glmU (PMCN06_1565).
4. N-Acetyl-alpha-D-glucosamine 1-phosphate <=> UDP-N-acetyl-alpha-D-glucosamine. UTP + N-Acetyl-alpha-D-glucosamine 1-phosphate <=> Diphosphate + UDP-N-acetyl-alpha-D-glucosamine (R00416, EC 2.7.7.23). Catalysed by bifunctional UDP-N-acetylglucosamine pyrophosphorylase / glucosamine-1-phosphate N-acetyltransferase: glmU.
5. UDP-N-acetyl-alpha-D-glucosamine <=> UDP-N-acetyl-3-(1-carboxyvinyl)-D-glucosamine. Phosphoenolpyruvate + UDP-N-acetyl-alpha-D-glucosamine <=> UDP-N-acetyl-3-(1-carboxyvinyl)-D-glucosamine + Orthophosphate (R00660, EC 2.5.1.7). Catalysed by UDP-N-acetylglucosamine 1-carboxyvinyltransferase: murZ (PMCN06_1121).
6. UDP-N-acetyl-3-(1-carboxyvinyl)-D-glucosamine <=> UDP-N-acetylmuramate. UDP-N-acetylmuramate + NAD+ <=> UDP-N-acetyl-3-(1-carboxyvinyl)-D-glucosamine + NADH + H+ (R03191, EC 1.3.1.98). Catalysed by UDP-N-acetylmuramate dehydrogenase: murB (PMCN06_1854). Alternatively: UDP-N-acetylmuramate + NADP+ <=> UDP-N-acetyl-3-(1-carboxyvinyl)-D-glucosamine + NADPH + H+ (R03192, EC 1.3.1.98). Catalysed by UDP-N-acetylmuramate dehydrogenase: murB.

Reaction sequence 21:
1. Chorismate <=> Anthranilate. Chorismate + Ammonia <=> Anthranilate + Pyruvate + H2O (R00985, EC 4.1.3.27). Catalysed by anthranilate synthase component I: trpE (PMCN06_0614); anthranilate synthase component II: trpG (PMCN06_0613). Alternatively: Chorismate + L-Glutamine <=> Anthranilate + Pyruvate + L-Glutamate (R00986, EC 4.1.3.27). Catalysed by anthranilate synthase component I: trpE; anthranilate synthase component II: trpG.
2. Anthranilate <=> N-(5-Phospho-D-ribosyl)anthranilate. N-(5-Phospho-D-ribosyl)anthranilate + Diphosphate <=> Anthranilate + 5-Phospho-alpha-D-ribose 1-diphosphate (R01073, EC 2.4.2.18). Catalysed by anthranilate phosphoribosyltransferase: trpD (PMCN06_0611).
3. N-(5-Phospho-D-ribosyl)anthranilate <=> 1-(2-Carboxyphenylamino)-1-deoxy-D-ribulose 5-phosphate (R03509, EC 5.3.1.24). Catalysed by indole-3-glycerol phosphate synthase / phosphoribosylanthranilate isomerase: trpC (PMCN06_0610).
4. 1-(2-Carboxyphenylamino)-1-deoxy-D-ribulose 5-phosphate <=> Indoleglycerol phosphate. 1-(2-Carboxyphenylamino)-1-deoxy-D-ribulose 5-phosphate <=> Indoleglycerol phosphate + CO2 + H2O (R03508, EC 4.1.1.48). Catalysed by indole-3-glycerol phosphate synthase / phosphoribosylanthranilate isomerase: trpC.
5. Indoleglycerol phosphate <=> L-Tryptophan. L-Serine + Indoleglycerol phosphate <=> L-Tryptophan + D-Glyceraldehyde 3-phosphate + H2O (R02722, EC 4.2.1.20). Catalysed by tryptophan synthase alpha chain: trpA (PMCN06_0607); tryptophan synthase beta chain: trpB (PMCN06_0608).

Reaction sequence 22:
1. UDP <=> dUDP. Reaction R02018 (nrdA, nrdB), as in step 7 of reaction sequence 16.
2. dUDP <=> dUTP. Reaction R02331 (ndk), as in step 8 of reaction sequence 16.
3. dUTP <=> dUMP. dUTP + H2O <=> dUMP + Diphosphate (R02100, EC 3.6.1.23). Catalysed by dUTP diphosphatase: dut (PMCN06_0008).
4. dUMP <=> dTMP. dUMP + 5,10-Methylenetetrahydrofolate <=> Dihydrofolate + dTMP (R02101, EC 2.1.1.45). Catalysed by thymidylate synthase: thyA (PMCN06_1227).
5. dTMP <=> dTDP. ATP + dTMP <=> ADP + dTDP (R02094, EC 2.7.4.9). Catalysed by dTMP kinase: tmk (PMCN06_2185).
6. dTDP <=> dTTP. ATP + dTDP <=> ADP + dTTP (R02093, EC 2.7.4.6). Catalysed by nucleoside-diphosphate kinase: ndk.

Reaction sequence 23:
1. L-Glutamate <=> N-Acetyl-L-glutamate. Acetyl-CoA + L-Glutamate <=> CoA + N-Acetyl-L-glutamate (R00259, EC 2.3.1.1). Catalysed by amino-acid N-acetyltransferase: argA (PMCN06_0901).
2. N-Acetyl-L-glutamate <=> N-Acetyl-L-glutamate 5-phosphate. ATP + N-Acetyl-L-glutamate <=> ADP + N-Acetyl-L-glutamate 5-phosphate (R02649, EC 2.7.2.8). Catalysed by acetylglutamate kinase: argB (PMCN06_0038).
3. N-Acetyl-L-glutamate 5-phosphate <=> N-Acetyl-L-glutamate 5-semialdehyde. N-Acetyl-L-glutamate 5-semialdehyde + Orthophosphate + NADP+ <=> N-Acetyl-L-glutamate 5-phosphate + NADPH + H+ (R03443, EC 1.2.1.38). Catalysed by N-acetyl-gamma-glutamyl-phosphate reductase: argC (PMCN06_0039).
4. N-Acetyl-L-glutamate 5-semialdehyde <=> N-Acetylornithine. N-Acetylornithine + 2-Oxoglutarate <=> N-Acetyl-L-glutamate 5-semialdehyde + L-Glutamate (R02283, EC 2.6.1.11). Catalysed by acetylornithine/N-succinyldiaminopimelate aminotransferase: argD.
5. N-Acetylornithine <=> L-Ornithine. N-Acetylornithine + H2O <=> Acetate + L-Ornithine (R00669, EC 3.5.1.16). Catalysed by acetylornithine deacetylase: argE (PMCN06_0040).

Reaction sequence 24:
1. IMP <=> Xanthosine 5'-phosphate. IMP + NAD+ + H2O <=> Xanthosine 5'-phosphate + NADH + H+ (R01130, EC 1.1.1.205). Catalysed by IMP dehydrogenase: guaB (PMCN06_0997).
2. Xanthosine 5'-phosphate <=> GMP. ATP + Xanthosine 5'-phosphate + Ammonia <=> AMP + Diphosphate + GMP (R01230, EC 6.3.5.2). Catalysed by GMP synthase (glutamine-hydrolysing): guaA (PMCN06_0999). Alternatively: ATP + Xanthosine 5'-phosphate + L-Glutamine + H2O <=> AMP + Diphosphate + GMP + L-Glutamate (R01231, EC 6.3.5.2). Catalysed by GMP synthase (glutamine-hydrolysing): guaA.
3. GMP <=> GDP. ATP + GMP <=> ADP + GDP (R00332, EC 2.7.4.8). Catalysed by guanylate kinase: gmk (PMCN06_0312).
4. GDP <=> GTP. ATP + GDP <=> ADP + GTP (R00330, EC 2.7.4.6). Catalysed by nucleoside-diphosphate kinase: ndk.

Reaction sequence 25:
1. UMP <=> UDP. ATP + UMP <=> ADP + UDP (R00158, EC 2.7.4.22). Catalysed by uridylate kinase: pyrH (PMCN06_1337).
2. UDP <=> UTP. ATP + UDP <=> ADP + UTP (R00156, EC 2.7.4.6). Catalysed by nucleoside-diphosphate kinase: ndk.
3. UTP <=> CTP. ATP + UTP + Ammonia <=> ADP + Orthophosphate + CTP (R00571, EC 6.3.4.2). Catalysed by CTP synthase: pyrG (PMCN06_1499). Alternatively: ATP + UTP + L-Glutamine + H2O <=> ADP + Orthophosphate + CTP + L-Glutamate (R00573, EC 6.3.4.2). Catalysed by CTP synthase: pyrG.
4. CTP <=> CDP. ATP + CDP <=> ADP + CTP (R00570, EC 2.7.4.6). Catalysed by nucleoside-diphosphate kinase: ndk.

Reaction sequence 26:
1. Sedoheptulose 7-phosphate <=> D-glycero-beta-D-manno-Heptose 7-phosphate (R05645, EC 5.3.1.28). Catalysed by D-sedoheptulose 7-phosphate isomerase: gmhA (PMCN06_1181).
2. D-glycero-beta-D-manno-Heptose 7-phosphate <=> D-glycero-beta-D-manno-Heptose 1,7-bisphosphate. ATP + D-glycero-beta-D-manno-Heptose 7-phosphate <=> ADP + D-glycero-beta-D-manno-Heptose 1,7-bisphosphate (R05646, EC 2.7.1.167). Catalysed by D-beta-D-heptose 7-phosphate kinase / D-beta-D-heptose 1-phosphate adenosyltransferase: rfaE (PMCN06_0962).

The pathway described above: Metabolic pathways - Pasteurella multocida subsp. multocida HN06
KEGG pathway pmv01100
